# Metabolic pathways - Cajanus cajan (pigeon pea) (part 13 of 13)
KEGG pathway ccaj01100
Organism: Cajanus cajan (pigeon pea) (Eukaryotes > Plants > Eudicots > Pea family)
Genes are placed on KEGG's reference pathway by orthology. The organism may not use every step.

## Further reactions
cis-3-Chloroallyl aldehyde <=> cis-3-Chloro-2-propene-1-ol. cis-3-Chloro-2-propene-1-ol + NAD+ <=> cis-3-Chloroallyl aldehyde + NADH + H+ (R05234, EC 1.1.1.1). Catalysed by alcohol dehydrogenase: 109801944, 109803278, 109810146; S-(hydroxymethyl)glutathione dehydrogenase / alcohol dehydrogenase: 109787935, 109788388, 109796918, 109798807, 109808285, 109808297, 109808886, 109809381.
Chloroacetic acid <=> Chloroacetaldehyde. Chloroacetaldehyde + NAD+ + H2O <=> Chloroacetic acid + NADH + H+ (R05286, EC 1.2.1.3). Catalysed by aldehyde dehydrogenase (NAD+): 109789430, 109793120, 109793121, 109801228, 109806074, 109808064, 109808416, 109808506, 109809197, 109813397, ALDH3F1, ALDH3H1.
1-Phosphatidyl-1D-myo-inositol 3,5-bisphosphate <=> 1-Phosphatidyl-1D-myo-inositol 3-phosphate. ATP + 1-Phosphatidyl-1D-myo-inositol 3-phosphate <=> ADP + 1-Phosphatidyl-1D-myo-inositol 3,5-bisphosphate (R05802, EC 2.7.1.150). Catalysed by 1-phosphatidylinositol-3-phosphate 5-kinase: FAB1A (109808013), FAB1D (109812184), FAB1B (109817515), FAB1C (109818314).
L-Allothreonine <=> Glycine. L-Allothreonine <=> Glycine + Acetaldehyde (R06171, EC 4.1.2.48). Catalysed by threonine aldolase: THA1, 109818199.
Kaempferol <=> Quercetin. Kaempferol + [Reduced NADPH---hemoprotein reductase] + Oxygen <=> Quercetin + [Oxidized NADPH---hemoprotein reductase] + H2O (R06538, EC 1.14.14.82). Catalysed by flavonoid 3'-monooxygenase: 109787887, 109787893, 109797283, 109807203, 109808745.
(-)-Epicatechin <=> Cyanidin. (-)-Epicatechin + 2 NADP+ <=> Cyanidin + 2 NADPH + H+ (R06542, EC 1.3.1.77). Catalysed by anthocyanidin reductase: 109794672, 109817877.
Cyanidin <=> Leucocyanidin. Cyanidin + Succinate + CO2 + 2 H2O <=> Leucocyanidin + 2-Oxoglutarate + Oxygen + H+ (R05036, EC 1.14.20.4). Catalysed by anthocyanidin synthase: LDOX.
Leucocyanidin <=> Taxifolin. Leucocyanidin + NADP+ <=> Taxifolin + NADPH + H+ (R03636, EC 1.1.1.219). Catalysed by bifunctional dihydroflavonol 4-reductase/flavanone 4-reductase: 109811985, 109811998.
Leucocyanidin <=> Taxifolin. Leucocyanidin + 2-Oxoglutarate + Oxygen <=> Taxifolin + Succinate + CO2 + H2O (R05723, EC 1.14.20.4). Catalysed by anthocyanidin synthase: LDOX.
1-(1-Alkenyl)-sn-glycero-3-phosphoethanolamine <=> O-1-Alk-1-enyl-2-acyl-sn-glycero-3-phosphoethanolamine. O-1-Alk-1-enyl-2-acyl-sn-glycero-3-phosphoethanolamine + H2O <=> 1-(1-Alkenyl)-sn-glycero-3-phosphoethanolamine + Carboxylate (R07379, EC 3.1.1.4). Catalysed by secretory phospholipase A2: PLA2-ALPHA; TAG lipase / steryl ester hydrolase / phospholipase A2 / LPA acyltransferase: 109805849, 109816384.
Teasterone <=> Cathasterone. Cathasterone + Oxygen + Reduced acceptor <=> Teasterone + H2O + Acceptor (R07431, EC 1.14.-.-). Catalysed by 3-epi-6-deoxocathasterone 23-monooxygenase: ROT3, 109814118; 3-epi-6-deoxocathasterone 23-monooxygenase: CYP90D1.
Cathasterone <=> 6-Oxocampestanol. 6-Oxocampestanol + Oxygen + NADPH <=> Cathasterone + NADP+ + H2O (R07430, EC 1.14.13.-). Catalysed by steroid 22S-hydroxylase: DWF4, 109810494.
Campestanol <=> 6-Deoxocathasterone. Campestanol + Oxygen + [Reduced NADPH---hemoprotein reductase] <=> 6-Deoxocathasterone + [Oxidized NADPH---hemoprotein reductase] + H2O (R07454, EC 1.14.14.178). Catalysed by steroid 22S-hydroxylase: DWF4, 109810494; steroid 22S-hydroxylase: CYP724A1.
Typhasterol <=> Castasterone. Typhasterol + NADPH + H+ + Oxygen <=> Castasterone + NADP+ + H2O (R07470, EC 1.14.-.-). Catalysed by typhasterol/6-deoxotyphasterol 2alpha-hydroxylase: 109812627.
Abscisic acid glucose ester <=> Abscisate. Abscisate + UDP-glucose <=> Abscisic acid glucose ester + UDP (R07575, EC 2.4.1.263). Catalysed by abscisate beta-glucosyltransferase: 109816153.
9-cis-Retinol <=> 9-cis-Retinal. 9-cis-Retinol + NADP+ <=> 9-cis-Retinal + NADPH + H+ (R08383, EC 1.1.1.-). Catalysed by dehydrogenase/reductase SDR family member 4: 109804417, 109808996.
N-Acetyl-D-galactosamine <=> N-Acetyl-alpha-D-galactosamine 1-phosphate. N-Acetyl-D-galactosamine + ATP <=> N-Acetyl-alpha-D-galactosamine 1-phosphate + ADP (R08967, EC 2.7.1.157). Catalysed by N-acetylgalactosamine kinase: GALK (109811004).
7(1)-Hydroxychlorophyll a <=> Chlorophyll b. 7(1)-Hydroxychlorophyll a + NAD+ <=> Chlorophyll b + NADH + H+ (R09069, EC 1.1.1.294). Catalysed by chlorophyll(ide) b reductase: NYC1, NOL.
Chlorophyll b <=> Chlorophyllide b. Chlorophyllide b + Phytyl diphosphate <=> Chlorophyll b + Diphosphate (R09067, EC 2.5.1.62). Catalysed by chlorophyll/bacteriochlorophyll a synthase: G4.
Chlorophyll b <=> Chlorophyllide b. Chlorophyll b + H2O <=> Chlorophyllide b + Phytol (R09068, EC 3.1.1.14). Catalysed by chlorophyllase: CLH1, CLH2.
7(1)-Hydroxychlorophyll a <=> Chlorophyll b. 7(1)-Hydroxychlorophyll a + NADP+ <=> Chlorophyll b + NADPH + H+ (R09070, EC 1.1.1.294). Catalysed by chlorophyll(ide) b reductase: NYC1, NOL.
7(1)-Hydroxychlorophyll a <=> Chlorophyll a. 7(1)-Hydroxychlorophyll a + 2 Reduced ferredoxin + 2 H+ <=> Chlorophyll a + 2 Oxidized ferredoxin + H2O (R09071, EC 1.17.7.2). Catalysed by 7-hydroxymethyl chlorophyll a reductase: HCAR (109805042).
Links Long-chain acyl-CoA and CoA. Long-chain acyl-CoA + H2O <=> Long-chain fatty acid + CoA (R09450, EC 3.1.2.2). Catalysed by acyl-coenzyme A thioesterase 1/2/4: 109797737, 109802508.
Leukotriene C4 <=> Leukotriene D4. Leukotriene C4 + H2O <=> Leukotriene D4 + L-Glutamate (R09875, EC 3.4.19.14). Catalysed by gamma-glutamyltranspeptidase / glutathione hydrolase / leukotriene-C4 hydrolase: 109796046, GGT4.
Linamarin <=> Acetone cyanohydrin. Linamarin + H2O <=> Acetone cyanohydrin + beta-D-Glucose (R10040, EC 3.2.1.21). Catalysed by beta-glucosidase: 109787675, 109789799, 109791772, 109798496, 109798497, 109798565, 109799160, 109799161, 109805798, 109805809, 109805952, BGLU42, 109813093, 109815409, BGLU41, 109819011; beta-glucosidase: 109789373, 109792572, 109792852, 109793978, 109794216, 109795486, 109796189, 109797170, 109806889, 109813830, 109816285; beta-glucosidase: 109793822, 109799992, 109807656, 109807657, 109807658, 109807946, 109808287, 109809297, 109819341, 109819342, 109819344, 109819346, 109819347.
Very-long-chain (3R)-3-hydroxyacyl-CoA <=> Very-long-chain 3-oxoacyl-CoA. Very-long-chain (3R)-3-hydroxyacyl-CoA + NADP+ <=> Very-long-chain 3-oxoacyl-CoA + NADPH + H+ (R10826, EC 1.1.1.330). Catalysed by 17beta-estradiol 17-dehydrogenase / very-long-chain 3-oxoacyl-CoA reductase: 109790419, 109799655, 109800409.
Very-long-chain (3R)-3-hydroxyacyl-CoA <=> Very-long-chain trans-2,3-dehydroacyl-CoA. Very-long-chain (3R)-3-hydroxyacyl-CoA <=> Very-long-chain trans-2,3-dehydroacyl-CoA + H2O (R10827, EC 4.2.1.134). Catalysed by very-long-chain (3R)-3-hydroxyacyl-CoA dehydratase: 109798479, 109801425, 109818376.
1-Phosphatidyl-1D-myo-inositol 3,5-bisphosphate <=> 1-Phosphatidyl-1D-myo-inositol 5-phosphate. 1-Phosphatidyl-1D-myo-inositol 3,5-bisphosphate + H2O <=> 1-Phosphatidyl-1D-myo-inositol 5-phosphate + Orthophosphate (R10928, EC 3.1.3.95). Catalysed by myotubularin-related protein 1/2: 109789438.
(S)-2-Aminobutanoate <=> 2-Oxobutanoate. (S)-2-Aminobutanoate + 2-Oxoglutarate <=> 2-Oxobutanoate + L-Glutamate (R10991, EC 2.6.1.42). Catalysed by branched-chain amino acid aminotransferase: 109792171, 109797063, 109808771, 109809718, 109809943.
(S)-2-Aminobutanoate <=> 2-Oxobutanoate. L-Alanine + 2-Oxobutanoate <=> Pyruvate + (S)-2-Aminobutanoate (R10992, EC 2.6.1.44). Catalysed by alanine-glyoxylate transaminase / (R)-3-amino-2-methylpropionate-pyruvate transaminase: 109813650, 109816349, 109816350.
(S)-2-Aminobutanoate <=> gamma-L-Glutamyl-L-2-aminobutyrate. ATP + L-Glutamate + (S)-2-Aminobutanoate <=> ADP + Orthophosphate + gamma-L-Glutamyl-L-2-aminobutyrate (R10993, EC 6.3.2.2). Catalysed by glutamate---cysteine ligase: 109789082, GSH1, 109801602.
gamma-L-Glutamyl-L-2-aminobutyrate <=> Ophthalmate. ATP + gamma-L-Glutamyl-L-2-aminobutyrate + Glycine <=> ADP + Orthophosphate + Ophthalmate (R10994, EC 6.3.2.3). Catalysed by glutathione synthase: 109796437, 109797327, 109797450, 109816165.
1-Phosphatidyl-1D-myo-inositol 3,5-bisphosphate <=> 1-Phosphatidyl-1D-myo-inositol 3-phosphate. 1-Phosphatidyl-1D-myo-inositol 3,5-bisphosphate + H2O <=> 1-Phosphatidyl-1D-myo-inositol 3-phosphate + Orthophosphate (R12124, EC 3.1.3.-). Catalysed by phosphatidylinositol 3,5-bisphosphate 5-phosphatase: ATSAC1 (109798431), 109808533, 109809219, 109819187.
Polyprenol <=> Dolichol. Dolichol + NADP+ <=> Polyprenol + NADPH + H+ (R12299, EC 1.3.1.94). Catalysed by 3-oxo-5-alpha-steroid 4-dehydrogenase 3 / polyprenol reductase: 109799194.
Dolichol <=> Dolichyl phosphate. CTP + Dolichol <=> CDP + Dolichyl phosphate (R01018, EC 2.7.1.108). Catalysed by dolichol kinase: 109811593.
Dolichol <=> Dolichal. Dolichol + NADP+ <=> Dolichal + NADPH + H+ (R13403, EC 1.1.1.441). Catalysed by polyprenol dehydrogenase [NAD(P)H]: 109797908.
Dolichal <=> ditrans,polycis-Polyprenal. Dolichal + NADP+ <=> ditrans,polycis-Polyprenal + NADPH + H+ (R13444, EC 1.3.1.94). Catalysed by 3-oxo-5-alpha-steroid 4-dehydrogenase 3 / polyprenol reductase: 109799194.
C22972 <=> C22966 + Hexadecanoic acid. C22972 + H2O <=> C22966 + Hexadecanoic acid (R12687, EC 3.-.-.-). Catalysed by GPI inositol-deacylase: 109789345.
C22966 <=> C22967. C22966 + H2O <=> C22967 + Unsaturated fatty acid (R13395, EC 3.1.1.-). Catalysed by post-GPI attachment to proteins factor 3: 109790309, 109790748, 109805950.
Daidzin <=> Daidzein. Daidzin + H2O <=> Daidzein + beta-D-Glucose (R13051, EC 3.2.1.21). Catalysed by beta-glucosidase: 109789373, 109792572, 109792852, 109793978, 109794216, 109795486, 109796189, 109797170, 109806889, 109813830, 109816285; beta-glucosidase: 109793822, 109799992, 109807656, 109807657, 109807658, 109807946, 109808287, 109809297, 109819341, 109819342, 109819344, 109819346, 109819347.
Polyprenol <=> ditrans,polycis-Polyprenal. Polyprenol + NAD+ <=> ditrans,polycis-Polyprenal + NADH + H+ (R13402, EC 1.1.1.441). Catalysed by polyprenol dehydrogenase [NAD(P)H]: 109797908.
Acyl-[acyl-carrier protein] + Malonyl-[acyl-carrier protein] <=> 3-Oxoacyl-[acyl-carrier protein] + CO2 + Acyl-carrier protein (R02768, EC 2.3.1.179). Catalysed by 3-oxoacyl-[acyl-carrier-protein] synthase II: 109792397, 109808112, 109808574, KASI, 109818473.

## Other genes on the map
109798761: cytochrome b-c1 complex subunit Rieske-4, mitochondrial [K00411; EC 7.1.1.8]
109812055: cytochrome b-c1 complex subunit Rieske-4, mitochondrial [K00411; EC 7.1.1.8]
109793689: cytochrome c1 2, heme protein, mitochondrial [K00413]
109793690: cytochrome c1-2, heme protein, mitochondrial [K00413]
109803967: cytochrome b-c1 complex subunit 6 [K00416]
109816177: cytochrome b-c1 complex subunit 7-2 [K00417]
109798069: cytochrome b-c1 complex subunit 9 [K00419]
109788025: plasma membrane ATPase 3 [K01535; EC 7.1.2.1]
109789662: plasma membrane ATPase 4 [K01535; EC 7.1.2.1]
HA9 (109789766): ATPase 9, plasma membrane-type [K01535; EC 7.1.2.1]
109793138: ATPase 6, plasma membrane-type [K01535; EC 7.1.2.1]
109795857: ATPase 10, plasma membrane-type [K01535; EC 7.1.2.1]
109803271: plasma membrane ATPase 4 [K01535; EC 7.1.2.1]
109807234: ATPase 11, plasma membrane-type [K01535; EC 7.1.2.1]
HA5 (109808025): plasma membrane ATPase 4 [K01535; EC 7.1.2.1]
109812439: ATPase 11, plasma membrane-type [K01535; EC 7.1.2.1]
109815152: plasma membrane ATPase 1 [K01535; EC 7.1.2.1]
109815695: ATPase 8, plasma membrane-type [K01535; EC 7.1.2.1]
109818145: plasma membrane ATPase [K01535; EC 7.1.2.1]
109818673: plasma membrane ATPase 2 [K01535; EC 7.1.2.1]
atpI (29293582): ATP synthase CF0 subunit IV [K02108]
109793860: uncharacterized protein LOC109793860 [K02109]
PDE334 (109817678): ATP synthase subunit b', chloroplastic [K02109]
atpF (29293584): ATP synthase CF0 subunit I [K02109]
atpH (29293583): ATP synthase CF0 subunit IV [K02110]
atpA (29293618): ATP synthase CF1 alpha subunit [K02111; EC 7.1.2.2, 7.2.2.1]
atpB (29293613): ATP synthase CF1 beta subunit [K02112; EC 7.1.2.2, 7.2.2.1]
ATPD (109791557): ATP synthase delta chain, chloroplastic [K02113]
atpE (29293569): ATP synthase CF1 epsilon subunit [K02114]
ATPC1 (109803545): ATP synthase gamma chain, chloroplastic [K02115]
109811284: ATP synthase gamma chain, chloroplastic [K02115]
109794084: uncharacterized protein LOC109794084 [K02126]
109793906: LOW QUALITY PROTEIN: uncharacterized protein LOC109793906 [K02128]
109788084: ATP synthase subunit beta, mitochondrial [K02133; EC 7.1.2.2]
109819162: ATP synthase subunit delta', mitochondrial [K02134]
109809009: ATP synthase subunit epsilon, mitochondrial [K02135]
ATP3 (109815973): ATP synthase subunit gamma, mitochondrial [K02136]
ATP5 (109813800): ATP synthase subunit O, mitochondrial [K02137]
ATPQ (109788244): ATP synthase subunit d, mitochondrial [K02138]
109799345: uncharacterized protein LOC109799345 [K02140]
109799360: uncharacterized protein LOC109799360 [K02140]
109818855: uncharacterized protein LOC109818855 [K02140]
109818268: V-type proton ATPase subunit H [K02144]
109807965: V-type proton ATPase catalytic subunit A [K02145; EC 7.1.2.2]
109797982: V-type proton ATPase subunit d2 [K02146]
109788765: V-type proton ATPase subunit B 2 [K02147]
109796577: V-type proton ATPase subunit B 2 [K02147]
109802305: V-type proton ATPase subunit C [K02148]
109803555: V-type proton ATPase subunit C [K02148]
109808442: V-type proton ATPase subunit D [K02149]
109812980: V-type proton ATPase subunit D [K02149]
109789985: V-type proton ATPase subunit E [K02150]
109798568: V-type proton ATPase subunit E2 [K02150]
109806666: V-type proton ATPase subunit E [K02150]
109804754: V-type proton ATPase subunit F [K02151]
109791075: V-type proton ATPase subunit G [K02152]
109792057: V-type proton ATPase subunit G 1 [K02152]
109796101: V-type proton ATPase subunit G [K02152]
109805942: V-type proton ATPase subunit e1 [K02153]
109811289: V-type proton ATPase subunit e1 [K02153]
VHA-A2 (109798413): V-type proton ATPase subunit a3 [K02154]
109798881: V-type proton ATPase subunit a1 isoform X1 [K02154]
VHA-A1 (109806745): V-type proton ATPase subunit a1 isoform X1 [K02154]
109816658: V-type proton ATPase subunit a3 [K02154]
109799070: V-type proton ATPase 16 kDa proteolipid subunit [K02155]
109800419: V-type proton ATPase 16 kDa proteolipid subunit [K02155]
109802563: V-type proton ATPase 16 kDa proteolipid subunit [K02155]
109816082: V-type proton ATPase 16 kDa proteolipid subunit [K02155]
109819339: V-type proton ATPase 16 kDa proteolipid subunit isoform X1 [K02155]
109798416: cytochrome c oxidase assembly protein COX11, mitochondrial [K02258]
109818445: cytochrome c oxidase copper chaperone 2 [K02260]
109814968: uncharacterized protein LOC109814968 [K02261]
109805787: cytochrome c oxidase subunit 5b-2, mitochondrial [K02265]
109809293: cytochrome c oxidase subunit 5b-2, mitochondrial [K02265]
109810539: cytochrome c oxidase subunit 6a, mitochondrial [K02266]
109800056: putative cytochrome c oxidase subunit 6b-like [K02267]
109806419: cytochrome c oxidase subunit 6b-1 [K02267]
109811879: cytochrome c oxidase subunit 6b-2 [K02267]
petA (29293590): cytochrome f [K02634]
petB (29293599): cytochrome b6 [K02635]
petD (29293622): cytochrome b6/f complex subunit IV [K02637]
PETE1 (109802440): plastocyanin [K02638]
FDC2 (109791058): ferredoxin C 2, chloroplastic [K02639]
109795673: ferredoxin, root R-B1 [K02639]
109796336: ferredoxin [K02639]
109798271: uncharacterized protein LOC109798271 isoform X1 [K02639]
FDC1 (109803154): ferredoxin C 1, chloroplastic [K02639]
109804113: ferredoxin [K02639]
109804530: ferredoxin [K02639]
109817328: ferredoxin, root R-B2 [K02639]
petG (29293650): cytochrome b6/f complex subunit V [K02640]
109800089: ferredoxin--NADP reductase, leaf isozyme, chloroplastic [K02641; EC 1.18.1.2]
109801189: ferredoxin--NADP reductase, leaf isozyme, chloroplastic [K02641; EC 1.18.1.2]
RFNR2 (109804245): ferredoxin--NADP reductase, root isozyme, chloroplastic isoform X1 [K02641; EC 1.18.1.2]
109789014: photosystem I reaction center subunit II, chloroplastic [K02692]
109818116: photosystem I reaction center subunit IV B, chloroplastic [K02693]
PSAF (109807864): photosystem I reaction center subunit III, chloroplastic [K02694]
109792707: photosystem I reaction center subunit VI, chloroplastic [K02695]
109808667: photosystem I reaction center subunit VI-2, chloroplastic [K02695]
psaI (29293619): photosystem I subunit VIII [K02696]
psaJ (29293670): photosystem I subunit IX [K02697]
PSAK (109808239): photosystem I reaction center subunit psaK, chloroplastic [K02698]
PSAL (109802092): photosystem I reaction center subunit XI, chloroplastic [K02699]
PSAN (109799400): photosystem I reaction center subunit N, chloroplastic [K02701]
psbB (29293597): photosystem II 47 kDa protein [K02704]
psbC (29293660): photosystem II CP43 chlorophyll apoprotein [K02705]
psbE (29293593): photosystem II cytochrome b559 alpha subunit [K02707]
psbF (29293651): photosystem II cytochrome b559 beta subunit [K02708]
psbH (29293598): photosystem II phosphoprotein [K02709]
psbI (29293667): ATP synthase CF1 alpha subunit [K02710]
psbJ (29293591): photosystem II protein J [K02711]
psbK (29293586): photosystem II protein K [K02712]
psbL (29293592): photosystem II protein L [K02713]
psbM (29293664): photosystem II protein M [K02714]
109801578: oxygen-evolving enhancer protein 1, chloroplastic [K02716]
109816181: oxygen-evolving enhancer protein 1, chloroplastic [K02716]
109795162: oxygen-evolving enhancer protein 2, chloroplastic [K02717]
PPL1 (109812388): psbP-like protein 1, chloroplastic isoform X1 [K02717]
PSBP-1 (109817989): oxygen-evolving enhancer protein 2, chloroplastic [K02717]
psbT (29293621): photosystem II protein T [K02718]
109809761: photosystem II reaction center W protein, chloroplastic [K02721]
109813557: photosystem II reaction center W protein, chloroplastic [K02721]
PSBY (109799637): photosystem II core complex proteins psbY, chloroplastic [K02723]
109805947: photosystem II core complex proteins psbY, chloroplastic [K02723]
psbZ (29293659): photosystem II reaction center Z protein [K02724]
PSBR (109805825): photosystem II 10 kDa polypeptide, chloroplastic [K03541]
NPQ4 (109809572): photosystem II 22 kDa protein, chloroplastic [K03542]
109792468: V-type proton ATPase subunit c''2 [K03661]
109787872: internal alternative NAD(P)H-ubiquinone oxidoreductase A2, mitochondrial [K03885; EC 1.6.5.9]
109794500: external alternative NAD(P)H-ubiquinone oxidoreductase B1, mitochondrial-like [K03885; EC 1.6.5.9]
109798916: external alternative NAD(P)H-ubiquinone oxidoreductase B1, mitochondrial [K03885; EC 1.6.5.9]
109799312: external alternative NAD(P)H-ubiquinone oxidoreductase B3, mitochondrial [K03885; EC 1.6.5.9]
109802382: external alternative NAD(P)H-ubiquinone oxidoreductase B3, mitochondrial [K03885; EC 1.6.5.9]
109804393: external alternative NAD(P)H-ubiquinone oxidoreductase B2, mitochondrial [K03885; EC 1.6.5.9]
109805107: internal alternative NAD(P)H-ubiquinone oxidoreductase A2, mitochondrial [K03885; EC 1.6.5.9]
109812036: external alternative NAD(P)H-ubiquinone oxidoreductase B2, mitochondrial [K03885; EC 1.6.5.9]
109816420: internal alternative NAD(P)H-ubiquinone oxidoreductase A1, mitochondrial [K03885; EC 1.6.5.9]
FRO1 (109814913): NADH dehydrogenase [ubiquinone] iron-sulfur protein 4, mitochondrial [K03937]
109812228: NADH dehydrogenase [ubiquinone] iron-sulfur protein 5-B [K03938]
109798723: NADH dehydrogenase [ubiquinone] iron-sulfur protein 6, mitochondrial [K03939]
109788958: NADH dehydrogenase [ubiquinone] 1 alpha subcomplex subunit 1 [K03945]
109810779: NADH dehydrogenase [ubiquinone] 1 alpha subcomplex subunit 2 [K03946]
109818529: NADH dehydrogenase [ubiquinone] 1 alpha subcomplex subunit 2 [K03946]
109804246: probable NADH dehydrogenase [ubiquinone] 1 alpha subcomplex subunit 5, mitochondrial [K03949]
109802302: NADH dehydrogenase [ubiquinone] 1 alpha subcomplex subunit 6 isoform X1 [K03950]
109792435: NADH dehydrogenase [ubiquinone] 1 alpha subcomplex subunit 8-B [K03952]
109809606: NADH dehydrogenase [ubiquinone] 1 alpha subcomplex subunit 9, mitochondrial isoform X1 [K03953]
MTACP3 (109790868): acyl carrier protein 3, mitochondrial isoform X1 [K03955]
MTACP-1 (109801815): acyl carrier protein 1, mitochondrial [K03955]
MTACP2 (109802186): acyl carrier protein 2, mitochondrial [K03955]
109797374: NADH dehydrogenase [ubiquinone] 1 beta subcomplex subunit 7 [K03963]
CIB22 (109802417): NADH dehydrogenase [ubiquinone] 1 beta subcomplex subunit 9 [K03965]
109798072: NADH dehydrogenase [ubiquinone] 1 beta subcomplex subunit 10-B [K03966]
109808089: glycosylphosphatidylinositol anchor attachment 1 protein [K05289]
109805063: putative GPI-anchor transamidase [K05290]
109802250: GPI transamidase component PIG-S [K05291]
109797061: GPI transamidase component GPI16 [K05292]
109809792: phosphatidylinositol glycan anchor biosynthesis class U protein [K05293]
109801778: cytochrome c [K08738]
109810885: cytochrome c [K08738]
109806681: oxygen-evolving enhancer protein 3-2, chloroplastic [K08901]
PNSL3 (109815105): photosynthetic NDH subunit of lumenal location 3, chloroplastic [K08901]
109816233: photosynthetic NDH subunit of lumenal location 2, chloroplastic [K08901]
PSB27 (109810407): photosystem II repair protein PSB27-H1, chloroplastic [K08902]
PSB28 (109791776): photosystem II reaction center PSB28 protein, chloroplastic [K08903]
PSAG (109806140): photosystem I reaction center subunit V, chloroplastic [K08905]
109800114: cytochrome c6, chloroplastic [K08906]
LHCA1 (109800676): chlorophyll a-b binding protein 6A, chloroplastic [K08907]
109788499: chlorophyll a-b binding protein, chloroplastic [K08908]
109796971: chlorophyll a-b binding protein 7, chloroplastic [K08908]
LHCA6 (109808912): photosystem I chlorophyll a/b-binding protein 6, chloroplastic [K08908]
LHCA3 (109814339): chlorophyll a-b binding protein 8, chloroplastic isoform X1 [K08909]
LHCA4 (109815049): chlorophyll a-b binding protein P4, chloroplastic [K08910]
LHCA5 (109802659): photosystem I chlorophyll a/b-binding protein 5, chloroplastic [K08911]
109813213: chlorophyll a-b binding protein 3, chloroplastic [K08912]
109815901: chlorophyll a-b binding protein, chloroplastic [K08912]
109790469: chlorophyll a-b binding protein 215, chloroplastic [K08913]
109806683: chlorophyll a-b binding protein 13, chloroplastic [K08914]
LHCB3 (109817138): chlorophyll a-b binding protein 13, chloroplastic [K08914]
LHCB4.3 (109796074): chlorophyll a-b binding protein CP29.3, chloroplastic [K08915]
109810071: chlorophyll a-b binding protein CP29.2, chloroplastic [K08915]
109795559: chlorophyll a-b binding protein CP26, chloroplastic [K08916]
109808382: chlorophyll a-b binding protein CP26, chloroplastic [K08916]
109804875: chlorophyll a-b binding protein CP24 10A, chloroplastic [K08917]
109805079: chlorophyll a-b binding protein CP24 10A, chloroplastic [K08917]
109794836: omega-6 fatty acid desaturase, endoplasmic reticulum isozyme 2-like [K10256; EC 1.14.19.6, 1.14.19.22]
109795239: omega-6 fatty acid desaturase, endoplasmic reticulum isozyme 2 [K10256; EC 1.14.19.6, 1.14.19.22]
109796052: omega-6 fatty acid desaturase, endoplasmic reticulum isozyme 1 isoform X1 [K10256; EC 1.14.19.6, 1.14.19.22]
109796649: omega-6 fatty acid desaturase, endoplasmic reticulum isozyme 2 [K10256; EC 1.14.19.6, 1.14.19.22]
109810971: probable NADH dehydrogenase [ubiquinone] 1 alpha subcomplex subunit 12 [K11352]
109805056: NADH dehydrogenase [ubiquinone] 1 alpha subcomplex subunit 13-B [K11353]
109788583: chlorophyll a-b binding protein 7, chloroplastic [K14172]
PSAO (109798724): photosystem I subunit O [K14332]
FUT13 (109812205): alpha-(1,4)-fucosyltransferase [K14412; EC 2.4.1.65]
GALT1 (109816224): beta-1,3-galactosyltransferase GALT1 isoform X1 [K14413; EC 2.4.1.-]
109804917: isoprenylcysteine alpha-carbonyl methylesterase ICME [K15889; EC 3.1.1.-]
109810818: probable isoprenylcysteine alpha-carbonyl methylesterase ICMEL1 [K15889; EC 3.1.1.-]
109816903: putative membrane-bound O-acyltransferase C24H6.01c isoform X1 [K25162]

## Modules complete in this genome
Lysine biosynthesis, DAP aminotransferase pathway, aspartate => lysine (M00527)
Tocopherol/tocotorienol biosynthesis, homogentisate + phytyl/geranylgeranyl-PP => tocopherol/tocotorienol (M00112)
Jasmonic acid biosynthesis (M00113)
Valine/isoleucine biosynthesis, pyruvate => valine / 2-oxobutanoate => isoleucine (M00019)
Serine biosynthesis, glycerate-3P => serine (M00020)
Cysteine biosynthesis, serine => cysteine (M00021)
Shikimate pathway, phosphoenolpyruvate + erythrose-4P => chorismate (M00022)
Tryptophan biosynthesis, chorismate => tryptophan (M00023)
GABA (gamma-Aminobutyrate) shunt (M00027)
Riboflavin biosynthesis, plants and bacteria, GTP => riboflavin/FMN/FAD (M00125)
Tetrahydrofolate biosynthesis, GTP => THF (M00126)
Ethylene biosynthesis, methionine => ethylene (M00368)
C10-C20 isoprenoid biosynthesis, bacteria (M00364)
C10-C20 isoprenoid biosynthesis, plants (M00366)
Histidine biosynthesis, PRPP => histidine (M00026)
Ornithine biosynthesis, glutamate => ornithine (M00028)
Pyrimidine degradation, uracil => beta-alanine, thymine => 3-aminoisobutanoate (M00046)
De novo purine biosynthesis, PRPP + glutamine => IMP (M00048)
Adenine ribonucleotide biosynthesis, IMP => ADP,ATP (M00049)
Guanine ribonucleotide biosynthesis, IMP => GDP,GTP (M00050)
Pyrimidine ribonucleotide biosynthesis, UMP => UDP/UTP,CDP/CTP (M00052)
Inositol phosphate metabolism, Ins(1,3,4)P3 => phytate (M00132)
Polyamine biosynthesis, arginine => ornithine => putrescine (M00134)
Deoxyribonucleotide biosynthesis, ADP/GDP/CDP/UDP => dATP/dGTP/dCTP/dUTP (M00053)
Methionine salvage pathway (M00034)
Leucine degradation, leucine => acetoacetate + acetyl-CoA (M00036)
Tyrosine biosynthesis, chorismate => arogenate => tyrosine (M00040)
beta-Oxidation, acyl-CoA synthesis (M00086)
Flavanone biosynthesis, phenylalanine => naringenin (M00137)
N-glycan precursor biosynthesis (M00055)
Monolignol biosynthesis, phenylalanine/tyrosine => monolignol (M00039)
Tyrosine degradation, tyrosine => homogentisate (M00044)
Castasterone biosynthesis, plants, campesterol => castasterone (M00371)
NAD(P)H:quinone oxidoreductase, chloroplasts and cyanobacteria (M00145)
Succinate dehydrogenase (ubiquinone) (M00148)
Citrate cycle, first carbon oxidation, oxaloacetate => 2-oxoglutarate (M00010)
Citrate cycle, second carbon oxidation, 2-oxoglutarate => oxaloacetate (M00011)
Glyoxylate cycle (M00012)
Glycolysis, core module involving three-carbon compounds (M00002)
Gluconeogenesis, oxaloacetate => fructose-6P (M00003)
Pentose phosphate pathway (Pentose phosphate cycle) (M00004)
PRPP biosynthesis, ribose-5P => PRPP (M00005)
Pentose phosphate pathway, oxidative phase, glucose-6P => ribulose-5P (M00006)
Glycolysis (Embden-Meyerhof pathway), glucose => pyruvate (M00001)
Abscisic acid biosynthesis, plants, 9'-cis-neoxanthin/9-cis-violaxanthin => abscisic acid (M00372)
Ascorbate biosynthesis, plants, fructose-6P => ascorbate (M00114)
NAD biosynthesis, aspartate => quinolinate => NAD (M00115)
Glutathione biosynthesis, glutamate => glutathione (M00118)
Fatty acid elongation in endoplasmic reticulum (M00415)
Pentose phosphate pathway, non-oxidative phase, fructose-6P => ribose-5P (M00007)
Citrate cycle (TCA cycle, Krebs cycle) (M00009)
Proline biosynthesis, glutamate => proline (M00015)
Methionine biosynthesis, aspartate => homoserine => methionine (M00017)
Threonine biosynthesis, aspartate => homoserine => threonine (M00018)
Heme biosynthesis, plants and bacteria, glutamate => heme (M00121)
Biotin biosynthesis, pimeloyl-ACP/CoA => biotin (M00123)
C5 isoprenoid biosynthesis, mevalonate pathway (M00095)
C5 isoprenoid biosynthesis, non-mevalonate pathway (M00096)
Lycopene biosynthesis, geranylgeranyl-PP => lycopene (M00097)
Acylglycerol degradation (M00098)
Sphingosine biosynthesis (M00099)
Sphingosine degradation (M00100)
C4-dicarboxylic acid cycle, phosphoenolpyruvate carboxykinase type (M00170)
C4-dicarboxylic acid cycle, NAD - malic enzyme type (M00171)
C4-dicarboxylic acid cycle, NADP - malic enzyme type (M00172)
UDP-Glc biosynthesis, Glc => UDP-Glc (M00549)
Betaine biosynthesis, choline => betaine (M00555)
Glycine cleavage system (M00621)
Assimilatory nitrate reduction, nitrate => ammonia (M00531)
Photorespiration (M00532)
N-glycosylation by oligosaccharyltransferase (M00072)
N-glycan precursor trimming (M00073)
Isoleucine biosynthesis, threonine => 2-oxobutanoate => isoleucine (M00570)
F-type ATPase, prokaryotes and chloroplasts (M00157)
Leucine biosynthesis, 2-oxoisovalerate => 2-oxoisocaproate (M00432)
Pectin degradation (M00081)
Fatty acid biosynthesis, initiation (M00082)
Fatty acid biosynthesis, elongation (M00083)
Photosystem II (M00161)
CAM (Crassulacean acid metabolism), dark (M00168)
Pyruvate oxidation, pyruvate => acetyl-CoA (M00307)
beta-Oxidation (M00087)
Triacylglycerol biosynthesis (M00089)
Phosphatidylethanolamine (PE) biosynthesis, ethanolamine => PE (M00092)
Ceramide biosynthesis (M00094)
Photosystem I (M00163)
Reductive pentose phosphate cycle (Calvin cycle) (M00165)
CAM (Crassulacean acid metabolism), light (M00169)
Arginine biosynthesis, ornithine => arginine (M00844)
Glycogen biosynthesis, glucose-1P => glycogen/starch (M00854)
Lipoic acid biosynthesis, plants and bacteria, octanoyl-ACP => dihydrolipoyl-E2/H (M00881)
Lipoic acid biosynthesis, eukaryotes, octanoyl-ACP => dihydrolipoyl-H (M00882)
Molybdenum cofactor biosynthesis, GTP => molybdenum cofactor (M00880)
UDP-GlcNAc biosynthesis, eukaryotes, Fru-6P => UDP-GlcNAc (M00892)
Phenylalanine biosynthesis, chorismate => arogenate => phenylalanine (M00910)
Pyrimidine deoxyribonucleotide biosynthesis, UDP => dTTP (M00938)
Gibberellin A12 biosynthesis, plants, GAPP => GA12 (M00927)
Flavanone biosynthesis, p-coumaroyl-CoA => liquiritigenin (M00940)
Proline degradation, proline => glutamate (M00970)
Proline metabolism (M00972)
Phytosterol biosynthesis, squalene 2,3-epoxide => campesterol/sitosterol (M00917)
Phylloquinone biosynthesis, chorismate (+ phytyl-PP) => phylloquinol (M00932)
Plastoquinone biosynthesis, homogentisate + solanesyl-PP => plastoquinol (M00933)
Pyridoxal phosphate biosynthesis, R5P + glyceraldehyde-3P + glutamine => pyridoxal-P (M00916)
Thiamine biosynthesis, plants, AIR (+ NAD+) => TMP/thiamine/TPP (M00897)
Thiamine salvage pathway, HMP/HET => TMP (M00899)
Isoflavone biosynthesis, liquiritigenin/naringenin => daidzein/genistein (M00941)
Pterocarpan biosynthesis, daidzein => medicarpin (M00942)
Gibberellin A4/A1 biosynthesis, plants, GA12/GA53 => GA4/GA1 (M00928)
UDP-L-Ara biosynthesis, L-Ala => UDP-L-Ala (M00998)
GDP-L-Fuc biosynthesis, GDP-Man => GDP-L-Fuc (M01016)
UDP-Xyl/L-Ara biosynthesis, UDP-Glc => UDP-Xyl => UDP-L-Ala (M00997)
Lutein biosynthesis, plants, lycopene => lutein (M01040)
UDP-GlcA/GalA biosynthesis, UDP-Glc => UDP-GlcA => UDP-GalA (M00999)
Sulfoquinovosyldiacylglycerol (SQDG) biosynthesis, glucose-1P => SQDG (M01048)
UDP-L-Rha biosynthesis, UDP-Glc => UDP-L-Rha (M01021)
UDP-GlcA biosynthesis, myo-inositol => GlcA => UDP-GlcA (M00994)
Xanthophyll cycle (M01046)
UDP-GlcNAc biosynthesis, GlcNAc => UDP-GlcNAc (M01003)
GDP-Man biosynthesis, Man => GDP-Man (M01015)
Assimilatory sulfate reduction, plants, sulfate => H2S (M00987)
Zeaxanthin biosynthesis, lycopene => beta-carotene => zeaxanthin (M01045)
GDP-L-Fuc biosynthesis, L-Fuc => GDP-L-Fuc (M01001)
GDP-Man biosynthesis, Fru-6P => GDP-Man (M01000)
